Roseibium_suaedae (AuReMe/HoloInteract): 4-amino-2-methyl-5-diphosphomethylpyrimidine biosynthesis II
Organism: Roseibium suaedae
4 reactions and 3 genes.

reaction | equation | compartment | EC | gene rule | PMID
PNKIN-RXN: pyridoxal kinase | ATP + pyridoxine => H+ + ADP + pyridoxine 5'-phosphate | cytosol | - | BUA94_RS18495 | -
PNPOXI-RXN: pyridoxamine 5'-phosphate oxidase | dioxygen + pyridoxine 5'-phosphate => hydrogen peroxide + pyridoxal 5'-phosphate | cytosol | - | BUA94_RS03845 | -
PYRIDOXKIN-RXN: pyridoxal kinase | pyridoxal + ATP => H+ + ADP + pyridoxal 5'-phosphate | cytosol | - | BUA94_RS18495 | -
PYRIMSYN3-RXN: bifunctional hydroxymethylpyrimidine kinase/phosphomethylpyrimidine kinase | 4-amino-2-methyl-5-(phosphooxymethyl)pyrimidine + ATP => 4-amino-2-methyl-5-(diphosphooxymethyl)pyrimidine + ADP | cytosol | - | BUA94_RS09820 | -

Genes: BUA94_RS18495, BUA94_RS03845, BUA94_RS09820